One subsystem of SRR9205642.asm1 (Gibbons-Lab/2021_microbiome_course_data), a genome-scale metabolic model of an organism or community that the file does not name: 7 reactions and 1 gene.
The model file names no subsystems; reactions are grouped by the subsystem or pathway that their identifiers have in BiGG, VMH, KEGG or MetaCyc, so a group may be only a fragment of its pathway.

reaction | equation | compartment | EC | gene rule | PMID
Hydrolysis of galactomannan | Galactomannan(n=4 repeat units mannose, alpha-1,4 man) + 3 H2O → D-Galactose + 3 D-Mannose | cytosol | - | k141_49_18 | -
Hydrolysis of galactomannan | Galactomannan(n=6 repeat units mannose, alpha-1,4 man) + 5 H2O → 2 D-Galactose + 4 D-Mannose | cytosol | - | k141_49_18 | -
Hydrolysis of glucomannan | Glucomannan (n=4 repeat units, glc beta-1,4 man) + 3 H2O → D-Glucose + 3 D-Mannose | cytosol | - | k141_49_18 | -
Hydrolysis of glucomannan | Glucomannan (n=6 repeat units, glc beta-1,4 man) + 5 H2O → 2 D-Glucose + 4 D-Mannose | cytosol | - | k141_49_18 | -
Mannase | H2O + Mannotetraose → D-Mannose + Mannotriose (beta-1,4) | cytosol | - | k141_49_18 | -
Mannase | H2O + Mannotriose (beta-1,4) → D-Mannose + Mannobiose (beta-1,4) | cytosol | - | k141_49_18 | -
Mannase | H2O + Mannobiose (beta-1,4) → 2 D-Mannose | cytosol | - | k141_49_18 | -

Subsystem: Mannan Metabolism